4_gapfilling_aucome (AuReMe/MeneVal): glycine biosynthesis II
Organism: an organism or community that the file does not name
3 reactions and 7 genes.

reaction | equation | compartment | EC | gene rule | PMID
Glycine dehydrogenase (decarboxylating) | glycine + H+ + a [glycine-cleavage complex H protein] N6-[(R)-lipoyl]-L-lysine <=> a [glycine-cleavage complex H protein] N6-aminomethyldihydrolipoyl-L-lysine + CO2 | cytosol | - | (c3483) or (c3485) or (c3120) or (c3484) | -
Aminomethyltransferase | a [glycine-cleavage complex H protein] N6-aminomethyldihydrolipoyl-L-lysine + a tetrahydrofolate <=> a [glycine-cleavage complex H protein] N6-dihydrolipoyl-L-lysine + a 5,10-methylenetetrahydrofolate + ammonium | cytosol | - | (c3485) or (c3121) or (c3484) or (c3483) | -
Glycine cleavage system H protein | a [glycine-cleavage complex H protein] N6-dihydrolipoyl-L-lysine + NAD+ <=> a [glycine-cleavage complex H protein] N6-[(R)-lipoyl]-L-lysine + NADH + H+ | cytosol | - | (c0145) or (c3483) or (c3485) or (c3484) or (c0140) | -

Genes: c3483, c3485, c3120, c3484, c3121, c0145, c0140